# Thiamine metabolism - Paraburkholderia phytofirmans OLGA172
KEGG pathway buz00730
Organism: Paraburkholderia phytofirmans OLGA172 (Prokaryotes > Bacteria > Betaproteobacteria > Paraburkholderia)
Genes are placed on KEGG's reference pathway by orthology. The organism may not use every step.
Class: Metabolism > Metabolism of cofactors and vitamins

Thiamine biosynthesis, prokaryotes, AIR (+ DXP/glycine) => TMP/TPP (module M00895, partly present):
(1) Sulfur-carrier protein => Adenylyl-[sulfur-carrier protein]. Reaction R07459. No gene is listed for this step.
(2) Adenylyl-[sulfur-carrier protein] => Thiocarboxy-[sulfur-carrier protein]. Reaction R07461. No gene is listed for this step.
(3) New starting compound: Glycine => Iminoglycine. Glycine + Oxygen <=> Iminoglycine + Hydrogen peroxide (R07463, EC 1.4.3.19). Catalysed by glycine oxidase: AYM40_18665.
(4) 1-Deoxy-D-xylulose 5-phosphate + Iminoglycine + Thiocarboxy-[sulfur-carrier protein] => 2-[(2R,5Z)-2-Carboxy-4-methylthiazol-5(2H)-ylidene]ethyl phosphate. 1-Deoxy-D-xylulose 5-phosphate + Iminoglycine + Thiocarboxy-[sulfur-carrier protein] <=> 2-[(2R,5Z)-2-Carboxy-4-methylthiazol-5(2H)-ylidene]ethyl phosphate + Sulfur-carrier protein + 2 H2O (R10247, EC 2.8.1.10). Catalysed by thiazole synthase: AYM40_18655.
(5) 2-[(2R,5Z)-2-Carboxy-4-methylthiazol-5(2H)-ylidene]ethyl phosphate => 2-(2-Carboxy-4-methylthiazol-5-yl)ethyl phosphate. Reaction R09977. No gene is listed for this step.
(6) New starting compound: Aminoimidazole ribotide => 4-Amino-2-methyl-5-(phosphooxymethyl)pyrimidine. Aminoimidazole ribotide + S-Adenosyl-L-methionine <=> 4-Amino-2-methyl-5-(phosphooxymethyl)pyrimidine + 5'-Deoxyadenosine + L-Methionine + Formate + CO (R03472, EC 4.1.99.17). Catalysed by phosphomethylpyrimidine synthase: AYM40_13705.
(7) 4-Amino-2-methyl-5-(phosphooxymethyl)pyrimidine => 4-Amino-5-hydroxymethyl-2-methylpyrimidine diphosphate. ATP + 4-Amino-2-methyl-5-(phosphooxymethyl)pyrimidine <=> ADP + 4-Amino-5-hydroxymethyl-2-methylpyrimidine diphosphate (R04509, EC 2.7.4.7). Catalysed by hydroxymethylpyrimidine/phosphomethylpyrimidine kinase: AYM40_12835, AYM40_03020.
(8) 4-Amino-5-hydroxymethyl-2-methylpyrimidine diphosphate + 2-(2-Carboxy-4-methylthiazol-5-yl)ethyl phosphate => Thiamin monophosphate. 4-Amino-5-hydroxymethyl-2-methylpyrimidine diphosphate + 2-(2-Carboxy-4-methylthiazol-5-yl)ethyl phosphate <=> Thiamin monophosphate + Diphosphate + CO2 (R10712, EC 2.5.1.3). Catalysed by thiamine-phosphate pyrophosphorylase: AYM40_18650.
(9) Thiamin monophosphate => Thiamin diphosphate. ATP + Thiamin monophosphate <=> ADP + Thiamin diphosphate (R00617, EC 2.7.4.16). Catalysed by thiamine-monophosphate kinase: AYM40_17705.

Thiamine salvage pathway, HMP/HET => TMP (module M00899, partly present):
(1) 5-(2-Hydroxyethyl)-4-methylthiazole => 4-Methyl-5-(2-phosphooxyethyl)thiazole. Reaction R04448. No gene is listed for this step.
(2) New starting compound: 4-Amino-5-hydroxymethyl-2-methylpyrimidine => 4-Amino-2-methyl-5-(phosphooxymethyl)pyrimidine. ATP + 4-Amino-5-hydroxymethyl-2-methylpyrimidine <=> ADP + 4-Amino-2-methyl-5-(phosphooxymethyl)pyrimidine (R03471, EC 2.7.1.49). Catalysed by hydroxymethylpyrimidine/phosphomethylpyrimidine kinase: AYM40_12835, AYM40_03020.
(3) 4-Amino-2-methyl-5-(phosphooxymethyl)pyrimidine => 4-Amino-5-hydroxymethyl-2-methylpyrimidine diphosphate. Reaction R04509 (AYM40_12835, AYM40_03020), as in step 7 of module M00895.
(4) 4-Amino-5-hydroxymethyl-2-methylpyrimidine diphosphate + 4-Methyl-5-(2-phosphooxyethyl)thiazole => Thiamin monophosphate. 4-Amino-5-hydroxymethyl-2-methylpyrimidine diphosphate + 4-Methyl-5-(2-phosphooxyethyl)thiazole <=> Diphosphate + Thiamin monophosphate (R03223, EC 2.5.1.3). Catalysed by thiamine-phosphate pyrophosphorylase: AYM40_18650.

Further reactions:
Thiamin monophosphate => Thiamine. Thiamin monophosphate + H2O <=> Thiamine + Orthophosphate (R02135, EC 3.1.3.100). Catalysed by ribosome biogenesis GTPase / thiamine phosphate phosphatase: AYM40_14975.
Thiamin diphosphate => Thiamin monophosphate. Thiamin diphosphate + H2O <=> Thiamin monophosphate + Orthophosphate (R00615, EC 3.6.1.-). Catalysed by ribosome biogenesis GTPase / thiamine phosphate phosphatase: AYM40_14975.
Thiamin diphosphate => Thiamin triphosphate. Thiamin diphosphate + ADP <=> Thiamin triphosphate + AMP (R11319, EC 2.7.4.3). Catalysed by adenylate kinase: AYM40_23120, AYM40_16625.
D-Glyceraldehyde 3-phosphate + Pyruvate => 1-Deoxy-D-xylulose 5-phosphate. Pyruvate + D-Glyceraldehyde 3-phosphate <=> 1-Deoxy-D-xylulose 5-phosphate + CO2 (R05636, EC 2.2.1.7). Catalysed by 1-deoxy-D-xylulose-5-phosphate synthase: AYM40_22455.
[Enzyme]-cysteine + L-Cysteine => [Enzyme]-S-sulfanylcysteine. [Enzyme]-cysteine + L-Cysteine <=> [Enzyme]-S-sulfanylcysteine + L-Alanine (R07460, EC 2.8.1.7). Catalysed by cysteine desulfurase: AYM40_13370.
